Alanine, aspartate and glutamate metabolism in Leptothrix cholodnii SP-6
Subsystem of KBase model GCF_000019785.1, a genome-scale metabolic model of Leptothrix cholodnii SP-6. It holds 14 reactions and 20 genes.
The model file names no subsystems; reactions are grouped by the subsystem or pathway that their identifiers have in BiGG, VMH, KEGG or MetaCyc, so a group may be only a fragment of its pathway.

1. (S)-1-pyrroline-5-carboxylate:NAD+ oxidoreductase, EC 1.5.1.12
   2 H2O + NAD + 1-Pyrroline-5-carboxylate <-> NADH + L-Glutamate + H+  (cytosol)
   Genes: LCHO_RS08115
   KEGG R00707

2. L-glutamine:D-fructose-6-phosphate isomerase (deaminating), EC 2.6.1.16
   L-Glutamine + D-fructose-6-phosphate <-> L-Glutamate + D-Glucosamine phosphate  (cytosol)
   Genes: LCHO_RS00480
   KEGG R00768

3. L-Glutamate:NAD+ oxidoreductase (deaminating), EC 1.4.1.2, 1.4.1.3, 1.4.1.4
   H2O + NAD + L-Glutamate <-> NADH + NH3 + 2-Oxoglutarate + H+  (cytosol)
   Genes: LCHO_RS13425 or LCHO_RS08105
   KEGG R00243

4. 4-Aminobutanoate:2-oxoglutarate aminotransferase, EC 2.6.1.19
   2-Oxoglutarate + GABA <-> L-Glutamate + 4-Oxobutanoate  (cytosol)
   Genes: LCHO_RS10045
   KEGG R01648

5. L-Glutamate:ammonia ligase (ADP-forming), EC 6.3.1.2
   ATP + NH3 + L-Glutamate -> ADP + Phosphate + L-Glutamine + H+  (cytosol)
   Genes: LCHO_RS17825 and LCHO_RS00830
   KEGG R00253

6. L-aspartate:L-glutamine amido-ligase (AMP-forming), EC 6.3.5.4
   H2O + ATP + L-Aspartate + L-Glutamine -> PPi + AMP + L-Glutamate + 2 H+ + L-Asparagine  (cytosol)
   Genes: LCHO_RS06940
   KEGG R00578

7. L-Glutamate:NADP+ oxidoreductase (deaminating), EC 1.4.1.3, 1.4.1.4
   H2O + NADP + L-Glutamate <-> NADPH + NH3 + 2-Oxoglutarate + H+  (cytosol)
   Genes: LCHO_RS08105
   KEGG R00248

8. L-Aspartate:2-oxoglutarate aminotransferase, EC 2.6.1.1
   2-Oxoglutarate + L-Aspartate <-> L-Glutamate + Oxaloacetate  (cytosol)
   Genes: LCHO_RS13015 and LCHO_RS00125 and LCHO_RS05260
   KEGG R00355

9. L-Glutamate:NADP+ oxidoreductase (transaminating), EC 1.4.1.13
   NADP + 2 L-Glutamate <-> NADPH + 2-Oxoglutarate + L-Glutamine + H+  (cytosol)
   Genes: LCHO_RS16925 and LCHO_RS16930 and LCHO_RS00845
   KEGG R00114

10. L-Glutamine amidohydrolase, EC 3.5.1.2, 3.5.1.38, 6.3.5.4
   H2O + L-Glutamine -> NH3 + L-Glutamate  (cytosol)
   Genes: LCHO_RS14835
   KEGG R00256

11. L-Asparagine amidohydrolase, EC 3.5.1.1, 3.5.1.38
   H2O + L-Asparagine -> NH3 + L-Aspartate  (cytosol)
   Genes: LCHO_RS10435 and LCHO_RS13450
   KEGG R00485

12. L-Aspartic acid:oxygen oxidoreductase (deaminating), EC 1.4.3.16, 1.4.3.2
   H2O + O2 + L-Aspartate -> NH3 + H2O2 + Oxaloacetate  (cytosol)
   Genes: LCHO_RS10120
   KEGG R00357

13. L-Citrulline:L-aspartate ligase (AMP-forming), EC 6.3.4.5
   ATP + L-Aspartate + Citrulline <-> PPi + AMP + 2 H+ + L-Argininosuccinate  (cytosol)
   Genes: LCHO_RS04555
   KEGG R01954

14. 2-(Nomega-L-arginino)succinate arginine-lyase (fumarate-forming), EC 4.3.2.1
   L-Argininosuccinate <-> L-Arginine + Fumarate  (cytosol)
   Genes: LCHO_RS15445
   KEGG R01086